Pathway: Biosynthesis of secondary metabolites - Meiothermus ruber DSM 1279 (part 2 of 2)
KEGG pathway mre01110
Organism: Meiothermus ruber DSM 1279 (Prokaryotes > Bacteria > Deinococcota > Meiothermus)
Genes are placed on KEGG's reference pathway by orthology. The organism may not use every step.

## Further reactions
Malonyl-CoA <=> Dodecanoyl-[acyl-carrier protein]. Malonyl-CoA + Acetyl-CoA <=> Dodecanoyl-[acyl-carrier protein] (R11671). Catalysed by 3-oxoacyl-[acyl-carrier protein] reductase: K649_02970, K649_03045, K649_09735, K649_10975; enoyl-[acyl-carrier protein] reductase I: K649_00945; [acyl-carrier-protein] S-malonyltransferase: K649_02975.
L-Aspartate <=> Oxaloacetate. L-Aspartate + 2-Oxoglutarate <=> Oxaloacetate + L-Glutamate (R00355, EC 2.6.1.1). Catalysed by aspartate aminotransferase: K649_10495.
Pyruvate <=> Phosphoenolpyruvate. ATP + Pyruvate + H2O <=> AMP + Phosphoenolpyruvate + Orthophosphate (R00199, EC 2.7.9.2). Catalysed by pyruvate, water dikinase: K649_09655.
Pyruvate <=> Phosphoenolpyruvate. ATP + Pyruvate <=> ADP + Phosphoenolpyruvate (R00200, EC 2.7.1.40). Catalysed by pyruvate kinase: K649_07210.
Pyruvate <=> Acetyl-CoA. Pyruvate + CoA + NAD+ <=> Acetyl-CoA + CO2 + NADH + H+ (R00209, EC 1.2.1.104). Catalysed by pyruvate dehydrogenase E1 component subunit alpha: K649_14975; pyruvate dehydrogenase E1 component subunit beta: K649_14980; pyruvate dehydrogenase E1 component: aceE (K649_02005); dihydrolipoyl dehydrogenase: K649_10915, K649_14900; pyruvate dehydrogenase E2 component (dihydrolipoyllysine-residue acetyltransferase): K649_02010.
Pyruvate <=> Acetyl-CoA. 2 Reduced ferredoxin + Acetyl-CoA + CO2 + 2 H+ <=> 2 Oxidized ferredoxin + Pyruvate + CoA (R01196, EC 1.2.7.11). Catalysed by 2-oxoglutarate/2-oxoacid ferredoxin oxidoreductase subunit alpha: K649_05290; 2-oxoglutarate/2-oxoacid ferredoxin oxidoreductase subunit beta: K649_05285.
Oxaloacetate <=> Phosphoenolpyruvate. GTP + Oxaloacetate <=> GDP + Phosphoenolpyruvate + CO2 (R00431, EC 4.1.1.32). Catalysed by phosphoenolpyruvate carboxykinase (GTP): K649_08530.
Oxaloacetate <=> Phosphoenolpyruvate. ITP + Oxaloacetate <=> IDP + Phosphoenolpyruvate + CO2 (R00726, EC 4.1.1.32). Catalysed by phosphoenolpyruvate carboxykinase (GTP): K649_08530.
4-Coumarate <=> 4-Hydroxystyrene. 4-Coumarate <=> 4-Hydroxystyrene + CO2 (R02952, EC 4.1.1.102). Catalysed by flavin prenyltransferase: K649_01880.
3,4-Dihydroxy-L-phenylalanine <=> Dopamine. 3,4-Dihydroxy-L-phenylalanine <=> Dopamine + CO2 (R02080, EC 4.1.1.28). Catalysed by aromatic-L-amino-acid/L-tryptophan decarboxylase: K649_13865.
L-Tyrosine <=> 3-(4-Hydroxyphenyl)pyruvate. L-Tyrosine + 2-Oxoglutarate <=> 3-(4-Hydroxyphenyl)pyruvate + L-Glutamate (R00734, EC 2.6.1.1, 2.6.1.9). Catalysed by aspartate aminotransferase: K649_10495; histidinol-phosphate aminotransferase: K649_05485.
L-Tyrosine <=> Tyramine. L-Tyrosine <=> Tyramine + CO2 (R00736, EC 4.1.1.28). Catalysed by aromatic-L-amino-acid/L-tryptophan decarboxylase: K649_13865.
Isopentenyl diphosphate + Geranyl diphosphate <=> 2-cis,6-trans-Farnesyl diphosphate. Geranyl diphosphate + Isopentenyl diphosphate <=> 2-cis,6-trans-Farnesyl diphosphate + Diphosphate (R08528, EC 2.5.1.68). Catalysed by short-chain Z-isoprenyl diphosphate synthase: K649_03685.
Dimethylallyl diphosphate <=> tRNA containing 6-isopentenyladenosine. Dimethylallyl diphosphate + tRNA adenine <=> Diphosphate + tRNA containing 6-isopentenyladenosine (R01122, EC 2.5.1.75). Catalysed by tRNA dimethylallyltransferase: miaA (K649_06435).
Dimethylallyl diphosphate <=> 1-Hydroxy-2-methyl-2-butenyl 4-diphosphate. Dimethylallyl diphosphate + 2 Oxidized ferredoxin + H2O <=> 1-Hydroxy-2-methyl-2-butenyl 4-diphosphate + 2 Reduced ferredoxin + 2 H+ (R08210, EC 1.17.7.4). Catalysed by 4-hydroxy-3-methylbut-2-en-1-yl diphosphate reductase: K649_12110.
Chorismate <=> 3-[(1-Carboxyvinyl)oxy]benzoate. Chorismate <=> 3-[(1-Carboxyvinyl)oxy]benzoate + H2O (R10666, EC 4.2.1.151). Catalysed by chorismate dehydratase: K649_03565.
3-[(1-Carboxyvinyl)oxy]benzoate <=> 6-Amino-6-deoxyfutalosine. S-Adenosyl-L-methionine + 3-[(1-Carboxyvinyl)oxy]benzoate + H2O <=> 6-Amino-6-deoxyfutalosine + L-Methionine + HCO3- (R10667, EC 2.5.1.120). Catalysed by aminodeoxyfutalosine synthase: K649_03570.
Dehypoxanthine futalosine <=> Cyclic dehypoxanthine futalosine. Dehypoxanthine futalosine + S-Adenosyl-L-methionine <=> Cyclic dehypoxanthine futalosine + 5'-Deoxyadenosine + L-Methionine (R08588, EC 1.21.98.1). Catalysed by cyclic dehypoxanthinyl futalosine synthase: K649_13610.
Cyclic dehypoxanthine futalosine <=> 1,4-Dihydroxy-6-naphthoate. Cyclic dehypoxanthine futalosine <=> 1,4-Dihydroxy-6-naphthoate + Glycerone (R08589, EC 4.1.99.29). Catalysed by 5,8-dihydroxy-2-naphthoate synthase: K649_04065.
Menaquinone <=> Menaquinol. Menaquinone + H+ + NADH <=> Menaquinol + NAD+ (R02964, EC 1.6.5.2). Catalysed by NAD(P)H dehydrogenase (quinone): K649_05270.
6-Amino-6-deoxyfutalosine <=> Futalosine. 6-Amino-6-deoxyfutalosine + H2O <=> Futalosine + Ammonia (R10695, EC 3.5.4.40). Catalysed by aminodeoxyfutalosine deaminase: K649_13840.
Futalosine <=> Dehypoxanthine futalosine. Futalosine + H2O <=> Dehypoxanthine futalosine + Hypoxanthine (R08587, EC 3.2.2.26). Catalysed by futalosine hydrolase: K649_04570.
Phylloquinol <=> Phylloquinone. Phylloquinone + NADH + H+ <=> Phylloquinol + NAD+ (R03816, EC 1.6.5.2). Catalysed by NAD(P)H dehydrogenase (quinone): K649_05270.
2-Oxoglutarate <=> (R)-2-Hydroxybutane-1,2,4-tricarboxylate. Acetyl-CoA + H2O + 2-Oxoglutarate <=> (R)-2-Hydroxybutane-1,2,4-tricarboxylate + CoA (R00271, EC 2.3.3.14). Catalysed by homocitrate synthase: K649_08890.
(R)-2-Hydroxybutane-1,2,4-tricarboxylate <=> (Z)-But-1-ene-1,2,4-tricarboxylate. (R)-2-Hydroxybutane-1,2,4-tricarboxylate <=> (Z)-But-1-ene-1,2,4-tricarboxylate + H2O (R03444, EC 4.2.1.114). Catalysed by methanogen homoaconitase large subunit: K649_08895; methanogen homoaconitase small subunit: K649_08900.
2-Oxoglutarate <=> Succinyl-CoA. 2 Reduced ferredoxin + Succinyl-CoA + CO2 + 2 H+ <=> 2 Oxidized ferredoxin + 2-Oxoglutarate + CoA (R01197, EC 1.2.7.11, 1.2.7.3). Catalysed by 2-oxoglutarate/2-oxoacid ferredoxin oxidoreductase subunit alpha: K649_05290; 2-oxoglutarate/2-oxoacid ferredoxin oxidoreductase subunit beta: K649_05285.
2-Oxoglutarate <=> Succinyl-CoA. 2-Oxoglutarate + CoA + NAD+ <=> Succinyl-CoA + CO2 + NADH + H+ (R08549, EC 1.2.1.105). Catalysed by 2-oxoglutarate dehydrogenase E1 component: sucA (K649_14890); dihydrolipoyl dehydrogenase: K649_10915, K649_14900; 2-oxoglutarate dehydrogenase E2 component (dihydrolipoamide succinyltransferase): K649_14895.
L-Glutamate <=> 2-Oxoglutarate. 2 L-Glutamate + NADP+ <=> L-Glutamine + 2-Oxoglutarate + NADPH + H+ (R00114, EC 1.4.1.13). Catalysed by glutamate synthase (NADPH) large chain: K649_13545.
L-Glutamate <=> L-Glutamyl 5-phosphate. ATP + L-Glutamate <=> ADP + L-Glutamyl 5-phosphate (R00239, EC 2.7.2.11). Catalysed by glutamate 5-kinase: K649_05045.
L-Glutamate <=> N-Acetyl-L-glutamate. Acetyl-CoA + L-Glutamate <=> CoA + N-Acetyl-L-glutamate (R00259, EC 2.3.1.1). Catalysed by amino-acid N-acetyltransferase: K649_03755, K649_09040; glutamate N-acetyltransferase / amino-acid N-acetyltransferase: argJ (K649_02745).
N-Acetyl-L-glutamate <=> N-Acetyl-L-glutamate 5-phosphate. ATP + N-Acetyl-L-glutamate <=> ADP + N-Acetyl-L-glutamate 5-phosphate (R02649, EC 2.7.2.8). Catalysed by acetylglutamate kinase: K649_08635.
Uroporphyrinogen I <=> Coproporphyrinogen I. Uroporphyrinogen I <=> Coproporphyrinogen I + 4 CO2 (R04972, EC 4.1.1.37). Catalysed by uroporphyrinogen decarboxylase: hemE.
Coproporphyrinogen III <=> Coproporphyrin III. Coproporphyrinogen III + 3 Oxygen <=> Coproporphyrin III + 3 Hydrogen peroxide (R04178, EC 1.3.3.15). Catalysed by protoporphyrinogen/coproporphyrinogen III oxidase: K649_06690, K649_11880.
Protoporphyrin <=> Magnesium protoporphyrin. ATP + Protoporphyrin + Magnesium cation + H2O <=> ADP + Orthophosphate + Magnesium protoporphyrin + 2 H+ (R03877, EC 6.6.1.1). Catalysed by magnesium chelatase subunit I: K649_10390.
Heme <=> Heme O. Heme + H2O + trans,trans-Farnesyl diphosphate <=> Heme O + Diphosphate (R07411, EC 2.5.1.141). Catalysed by heme o synthase: K649_03190.
Heme O <=> Heme A. Heme O + H2O + 2 Acceptor <=> Heme A + 2 Reduced acceptor (R07412, EC 1.17.99.9). Catalysed by heme a synthase: K649_03185.
3-Phospho-D-glycerate <=> 3-Phospho-D-glyceroyl phosphate. ATP + 3-Phospho-D-glycerate <=> ADP + 3-Phospho-D-glyceroyl phosphate (R01512, EC 2.7.2.3). Catalysed by phosphoglycerate kinase: K649_04360.
3-Phospho-D-glycerate <=> 3-Phosphonooxypyruvate. 3-Phospho-D-glycerate + NAD+ <=> 3-Phosphonooxypyruvate + NADH + H+ (R01513, EC 1.1.1.95). Catalysed by D-3-phosphoglycerate dehydrogenase / 2-oxoglutarate reductase: K649_00470.
L-Serine <=> Pyruvate. L-Serine <=> Pyruvate + Ammonia (R00220, EC 4.3.1.19). Catalysed by threonine dehydratase: K649_07895, K649_08975.
L-Serine <=> O-Phospho-L-serine. O-Phospho-L-serine + H2O <=> L-Serine + Orthophosphate (R00582, EC 3.1.3.3). Catalysed by phosphoserine phosphatase: K649_13560.
L-Cystathionine <=> L-Homocysteine. L-Cystathionine + H2O <=> L-Homocysteine + Ammonia + Pyruvate (R01286, EC 4.4.1.13). Catalysed by cysteine-S-conjugate beta-lyase: K649_01685.
L-Homocysteine <=> L-Methionine. 5-Methyltetrahydrofolate + L-Homocysteine <=> Tetrahydrofolate + L-Methionine (R00946, EC 2.1.1.13). Catalysed by 5-methyltetrahydrofolate--homocysteine methyltransferase: K649_05340.
2-(2'-Methylthio)ethylmalic acid <=> 3-(2'-Methylthio)ethylmalic acid (R08620, EC 4.2.1.170). Catalysed by 3-isopropylmalate/(R)-2-methylmalate dehydratase large subunit: K649_13310.
2-Oxo-5-methylthiopentanoic acid <=> Homomethionine. 2-Oxo-5-methylthiopentanoic acid + L-Amino acid <=> Homomethionine + 2-Oxo acid (R08622, EC 2.6.1.-). Catalysed by branched-chain amino acid aminotransferase: K649_07540.
L-Homocysteine <=> L-Methionine. 5-Methyltetrahydropteroyltri-L-glutamate + L-Homocysteine <=> Tetrahydropteroyltri-L-glutamate + L-Methionine (R04405, EC 2.1.1.14). Catalysed by 5-methyltetrahydropteroyltriglutamate--homocysteine methyltransferase: K649_04475.
D-Glycerate <=> 2-Phospho-D-glycerate. D-Glycerate + ATP <=> 2-Phospho-D-glycerate + ADP (R08572, EC 2.7.1.165). Catalysed by glycerate 2-kinase: K649_08730.
2-Phospho-D-glycerate <=> Phosphoenolpyruvate. 2-Phospho-D-glycerate <=> Phosphoenolpyruvate + H2O (R00658, EC 4.2.1.11). Catalysed by enolase 1/2/3: eno (K649_07215).
2-Phospho-D-glycerate <=> 3-Phospho-D-glycerate (R01518, EC 5.4.2.11, 5.4.2.12). Catalysed by 2,3-bisphosphoglycerate-dependent phosphoglycerate mutase: K649_07995; 2,3-bisphosphoglycerate-independent phosphoglycerate mutase: K649_05180; 2,3-bisphosphoglycerate-dependent phosphoglycerate mutase: K649_00785, K649_06855; 2,3-bisphosphoglycerate-independent phosphoglycerate mutase: K649_01955.
Ammonia <=> L-Glutamine. L-Glutamine + H2O <=> L-Glutamate + Ammonia (R00256, EC 3.5.1.2, 6.3.5.5). Catalysed by carbamoyl-phosphate synthase large subunit: carB; carbamoyl-phosphate synthase small subunit: K649_09030; phosphoribosylformylglycinamidine synthase subunit PurQ / glutaminase: K649_11050.
L-Proline <=> (S)-1-Pyrroline-5-carboxylate. L-Proline + NAD+ <=> (S)-1-Pyrroline-5-carboxylate + NADH + H+ (R01248, EC 1.5.1.2). Catalysed by pyrroline-5-carboxylate reductase: K649_06385.
L-Proline <=> (S)-1-Pyrroline-5-carboxylate. L-Proline + NADP+ <=> (S)-1-Pyrroline-5-carboxylate + NADPH + H+ (R01251, EC 1.5.1.2). Catalysed by pyrroline-5-carboxylate reductase: K649_06385.
L-Proline <=> (S)-1-Pyrroline-5-carboxylate. L-Proline + Quinone <=> (S)-1-Pyrroline-5-carboxylate + Hydroquinone (R01253, EC 1.5.5.2). Catalysed by proline dehydrogenase: K649_09335.
ATP + Glycerol <=> ADP + sn-Glycerol 3-phosphate (R00847, EC 2.7.1.30). Catalysed by glycerol kinase: glpK (K649_01810).
Links 1-Acylglycerol and Glycerol. 1-Acylglycerol + H2O <=> Glycerol + Fatty acid (R01351, EC 3.1.1.23). Catalysed by acylglycerol lipase: K649_08575.
Links D-Glyceraldehyde and D-Glycerate. D-Glyceraldehyde + NAD+ + H2O <=> D-Glycerate + NADH + H+ (R01752, EC 1.2.1.3). Catalysed by aldehyde dehydrogenase (NAD+): K649_11370.
Phosphatidate <=> CDP-diacylglycerol. CTP + Phosphatidate <=> Diphosphate + CDP-diacylglycerol (R01799, EC 2.7.7.41). Catalysed by phosphatidate cytidylyltransferase: K649_13635.
Phosphatidate <=> 1-Acyl-sn-glycerol 3-phosphate. Phosphatidate + CoA <=> 1-Acyl-sn-glycerol 3-phosphate + Acyl-CoA (R02241, EC 2.3.1.51). Catalysed by 1-acyl-sn-glycerol-3-phosphate acyltransferase: K649_00500, K649_01545.
1,2-Diacyl-sn-glycerol <=> Phosphatidate. ATP + 1,2-Diacyl-sn-glycerol <=> ADP + Phosphatidate (R02240, EC 2.7.1.107). Catalysed by diacylglycerol kinase (ATP): K649_13485.
ADP <=> ATP. ATP + NDP <=> ADP + Nucleoside triphosphate (R00331, EC 2.7.4.6). Catalysed by nucleoside-diphosphate kinase: ndk (K649_07580).
L-Glutamate 5-semialdehyde <=> L-Glutamyl 5-phosphate. L-Glutamate 5-semialdehyde + Orthophosphate + NADP+ <=> L-Glutamyl 5-phosphate + NADPH + H+ (R03313, EC 1.2.1.41). Catalysed by glutamate-5-semialdehyde dehydrogenase: K649_05040.
N-Acetyl-L-glutamate 5-semialdehyde <=> N-Acetyl-L-glutamate 5-phosphate. N-Acetyl-L-glutamate 5-semialdehyde + Orthophosphate + NADP+ <=> N-Acetyl-L-glutamate 5-phosphate + NADPH + H+ (R03443, EC 1.2.1.38). Catalysed by N-acetyl-gamma-glutamyl-phosphate reductase: K649_07795.
S-Adenosylmethioninamine + Putrescine <=> Spermidine. S-Adenosylmethioninamine + Putrescine <=> 5'-Methylthioadenosine + Spermidine (R01920, EC 2.5.1.16). Catalysed by spermidine synthase: K649_14735.
sn-Glycerol 3-phosphate <=> Glycerone phosphate. sn-Glycerol 3-phosphate + NAD+ <=> Glycerone phosphate + NADH + H+ (R00842, EC 1.1.1.94). Catalysed by glycerol-3-phosphate dehydrogenase (NAD(P)+): K649_09670.
sn-Glycerol 3-phosphate <=> Glycerone phosphate. sn-Glycerol 3-phosphate + NADP+ <=> Glycerone phosphate + NADPH + H+ (R00844, EC 1.1.1.94). Catalysed by glycerol-3-phosphate dehydrogenase (NAD(P)+): K649_09670.
sn-Glycerol 3-phosphate <=> Glycerone phosphate. sn-Glycerol 3-phosphate + FAD <=> Glycerone phosphate + FADH2 (R00848, EC 1.1.5.3). Catalysed by glycerol-3-phosphate dehydrogenase: K649_08075.
sn-Glycerol 3-phosphate <=> 1-Acyl-sn-glycerol 3-phosphate. Acyl phosphate + sn-Glycerol 3-phosphate <=> 1-Acyl-sn-glycerol 3-phosphate + Orthophosphate (R12241, EC 2.3.1.275). Catalysed by acyl phosphate:glycerol-3-phosphate acyltransferase: K649_03520, K649_09060, K649_10180.
D-Ribulose 5-phosphate <=> D-Xylulose 5-phosphate (R01529, EC 5.1.3.1). Catalysed by ribulose-phosphate 3-epimerase: K649_08155.
2-Polyprenyl-6-methoxy-1,4-benzoquinone <=> 2-Polyprenyl-3-methyl-6-methoxy-1,4-benzoquinone. 2-Polyprenyl-6-methoxy-1,4-benzoquinone + S-Adenosyl-L-methionine <=> 2-Polyprenyl-3-methyl-6-methoxy-1,4-benzoquinone + S-Adenosyl-L-homocysteine (R08774). Catalysed by demethylmenaquinone methyltransferase / 2-methoxy-6-polyprenyl-1,4-benzoquinol methylase: K649_14300.
D-Fructose 6-phosphate <=> D-Fructose 1,6-bisphosphate. ATP + D-Fructose 6-phosphate <=> ADP + D-Fructose 1,6-bisphosphate (R00756, EC 2.7.1.11). Catalysed by 6-phosphofructokinase 1: K649_02725, K649_06035.
D-Fructose 1,6-bisphosphate <=> Glycerone phosphate + D-Glyceraldehyde 3-phosphate (R01068, EC 4.1.2.13). Catalysed by fructose-bisphosphate aldolase, class II: K649_06040, K649_08160; fructose-bisphosphate aldolase, class I: K649_06045.
D-Glyceraldehyde 3-phosphate <=> Glycerone phosphate (R01015, EC 5.3.1.1). Catalysed by triosephosphate isomerase (TIM): tpiA (K649_14960).
D-Glyceraldehyde 3-phosphate <=> 3-Phospho-D-glyceroyl phosphate. D-Glyceraldehyde 3-phosphate + Orthophosphate + NAD+ <=> 3-Phospho-D-glyceroyl phosphate + NADH + H+ (R01061, EC 1.2.1.12). Catalysed by glyceraldehyde 3-phosphate dehydrogenase (phosphorylating): K649_04365.
D-Glyceraldehyde 3-phosphate + D-Fructose 6-phosphate <=> D-Erythrose 4-phosphate + D-Xylulose 5-phosphate. D-Fructose 6-phosphate + D-Glyceraldehyde 3-phosphate <=> D-Erythrose 4-phosphate + D-Xylulose 5-phosphate (R01067, EC 2.2.1.1). Catalysed by transketolase: K649_13420.
D-Glyceraldehyde 3-phosphate + Sedoheptulose 7-phosphate <=> D-Xylulose 5-phosphate + D-Ribose 5-phosphate. Sedoheptulose 7-phosphate + D-Glyceraldehyde 3-phosphate <=> D-Ribose 5-phosphate + D-Xylulose 5-phosphate (R01641, EC 2.2.1.1). Catalysed by transketolase: K649_13420.
D-Ribose 5-phosphate <=> 5-Phospho-alpha-D-ribose 1-diphosphate. ATP + D-Ribose 5-phosphate <=> AMP + 5-Phospho-alpha-D-ribose 1-diphosphate (R01049, EC 2.7.6.1). Catalysed by ribose-phosphate pyrophosphokinase: K649_04910, K649_11125.
D-Ribose 5-phosphate <=> D-Ribulose 5-phosphate (R01056, EC 5.3.1.6). Catalysed by ribose 5-phosphate isomerase A: K649_06405.
D-Glyceraldehyde 3-phosphate + Sedoheptulose 7-phosphate <=> D-Erythrose 4-phosphate + D-Fructose 6-phosphate. Sedoheptulose 7-phosphate + D-Glyceraldehyde 3-phosphate <=> D-Erythrose 4-phosphate + D-Fructose 6-phosphate (R08575, EC 2.2.1.2). Catalysed by transaldolase: K649_06465.
D-Fructose 6-phosphate <=> D-Fructose 1,6-bisphosphate. D-Fructose 1,6-bisphosphate + H2O <=> D-Fructose 6-phosphate + Orthophosphate (R00762, EC 3.1.3.11). Catalysed by fructose-1,6-bisphosphatase II: glpX (K649_14365).
L-2-Aminoadipate <=> 2-Oxoadipate. L-2-Aminoadipate + 2-Oxoglutarate <=> 2-Oxoadipate + L-Glutamate (R01939, EC 2.6.1.39). Catalysed by 2-aminoadipate transaminase: K649_03995, K649_04890.
2-Oxoadipate <=> Glutaryl-CoA. 2-Oxoadipate + CoA + NAD+ <=> Glutaryl-CoA + CO2 + NADH + H+ (R01933, EC 1.2.1.-). Catalysed by dihydrolipoyl dehydrogenase: K649_10915, K649_14900; 2-oxoglutarate dehydrogenase E2 component (dihydrolipoamide succinyltransferase): K649_14895.
Glutaryl-CoA <=> Crotonoyl-CoA. Glutaryl-CoA + Electron-transferring flavoprotein <=> Crotonoyl-CoA + Reduced electron-transferring flavoprotein + CO2 (R02488, EC 1.3.8.6). Catalysed by glutaryl-CoA dehydrogenase: K649_03790.
Indole <=> L-Tryptophan. L-Serine + Indole <=> L-Tryptophan + H2O (R00674, EC 4.2.1.20). Catalysed by tryptophan synthase alpha chain: trpA; tryptophan synthase beta chain: K649_15005.
S-Adenosyl-L-methionine <=> S-Adenosylmethioninamine. S-Adenosyl-L-methionine + H+ <=> S-Adenosylmethioninamine + CO2 (R00178, EC 4.1.1.50). Catalysed by S-adenosylmethionine decarboxylase: K649_09895, K649_14740.
L-Arginine <=> Urea + L-Ornithine. L-Arginine + H2O <=> L-Ornithine + Urea (R00551, EC 3.5.3.1). Catalysed by arginase: K649_03890.
L-Arginine <=> Agmatine. L-Arginine <=> Agmatine + CO2 (R00566, EC 4.1.1.19). Catalysed by arginine decarboxylase: K649_08330.
Agmatine <=> Putrescine. Agmatine + H2O <=> Putrescine + Urea (R01157, EC 3.5.3.11). Catalysed by agmatinase: K649_04880, K649_05135.
Agmatine <=> N-Carbamoylputrescine. Agmatine + H2O <=> N-Carbamoylputrescine + Ammonia (R01416, EC 3.5.3.12). Catalysed by agmatine deiminase: K649_06870.
Prephenate <=> 3-(4-Hydroxyphenyl)pyruvate. Prephenate + NAD+ <=> 3-(4-Hydroxyphenyl)pyruvate + CO2 + NADH + H+ (R01728, EC 1.3.1.12). Catalysed by prephenate dehydrogenase: K649_12020.
Isocitrate <=> Oxalosuccinate. Isocitrate + NADP+ <=> Oxalosuccinate + NADPH + H+ (R01899, EC 1.1.1.42). Catalysed by isocitrate dehydrogenase: K649_05315, K649_15035.
Oxalosuccinate <=> 2-Oxoglutarate. Oxalosuccinate <=> 2-Oxoglutarate + CO2 (R00268, EC 1.1.1.42). Catalysed by isocitrate dehydrogenase: K649_05315, K649_15035.
(S)-Malate <=> Fumarate. (S)-Malate <=> Fumarate + H2O (R01082, EC 4.2.1.2). Catalysed by fumarate hydratase, class II: fumC (K649_14420).
D-Glucose 1-phosphate <=> alpha-D-Glucose 6-phosphate (R00959, EC 5.4.2.2). Catalysed by phosphoglucomutase: K649_12280.
alpha-D-Glucose 6-phosphate <=> beta-D-Glucose 6-phosphate (R02739, EC 5.3.1.9). Catalysed by glucose-6-phosphate isomerase: K649_08520.
alpha-D-Glucose 6-phosphate <=> beta-D-Fructose 6-phosphate (R02740, EC 5.3.1.9). Catalysed by glucose-6-phosphate isomerase: K649_08520.
alpha-D-Glucose 6-phosphate <=> D-Fructose 6-phosphate (R13199, EC 5.3.1.9). Catalysed by glucose-6-phosphate isomerase: K649_08520.
D-Glucose 1-phosphate <=> D-Glucose 6-phosphate (R08639, EC 5.4.2.2). Catalysed by phosphoglucomutase: K649_12280.
D-Glucose 6-phosphate <=> D-Glucose. ATP + D-Glucose <=> ADP + D-Glucose 6-phosphate (R00299, EC 2.7.1.2). Catalysed by glucokinase: K649_02090.
D-Glucose 6-phosphate <=> D-Fructose 6-phosphate (R00771, EC 5.3.1.9). Catalysed by glucose-6-phosphate isomerase: K649_08520.
1D-myo-Inositol 3-phosphate <=> myo-Inositol. 1D-myo-Inositol 3-phosphate + H2O <=> myo-Inositol + Orthophosphate (R01187, EC 3.1.3.25). Catalysed by myo-inositol-1(or 4)-monophosphatase: K649_00250.
myo-Inositol <=> 2,4,6/3,5-Pentahydroxycyclohexanone. myo-Inositol + NAD+ <=> 2,4,6/3,5-Pentahydroxycyclohexanone + NADH + H+ (R01183, EC 1.1.1.18). Catalysed by myo-inositol 2-dehydrogenase / D-chiro-inositol 1-dehydrogenase: K649_14065.
Starch <=> D-Glucose 1-phosphate. Starch + Orthophosphate <=> Amylose + D-Glucose 1-phosphate (R02111, EC 2.4.1.1). Catalysed by glycogen phosphorylase: K649_04645; 4-alpha-glucanotransferase: K649_05250.
Starch <=> Maltose + Dextrin. Starch <=> Dextrin + Maltose (R02112, EC 3.2.1.1, 3.2.1.133). Catalysed by cyclomaltodextrinase / maltogenic alpha-amylase / neopullulanase: K649_07990, K649_12075; maltose alpha-D-glucosyltransferase / alpha-amylase: K649_08955.
Maltodextrin <=> Maltose. Maltodextrin + H2O <=> Maltose (R11262, EC 3.2.1.1, 3.2.1.133). Catalysed by cyclomaltodextrinase / maltogenic alpha-amylase / neopullulanase: K649_07990, K649_12075; maltose alpha-D-glucosyltransferase / alpha-amylase: K649_08955.
L-Homoserine <=> O-Succinyl-L-homoserine. Succinyl-CoA + L-Homoserine <=> CoA + O-Succinyl-L-homoserine (R01777, EC 2.3.1.46). Catalysed by homoserine O-acetyltransferase/O-succinyltransferase: K649_14015.
O-Succinyl-L-homoserine <=> Succinate + L-Cystathionine. O-Succinyl-L-homoserine + L-Cysteine <=> L-Cystathionine + Succinate (R03260, EC 2.5.1.48). Catalysed by cystathionine gamma-synthase: K649_06865.
Succinate <=> Succinyl-CoA. ATP + Succinate + CoA <=> ADP + Orthophosphate + Succinyl-CoA (R00405, EC 6.2.1.5). Catalysed by succinyl-CoA synthetase alpha subunit: K649_06490; succinyl-CoA synthetase beta subunit: sucC (K649_06495).
Succinate <=> Fumarate. Quinone + Succinate <=> Hydroquinone + Fumarate (R02164, EC 1.3.5.1). Catalysed by succinate dehydrogenase flavoprotein subunit: sdhA (K649_09885); succinate dehydrogenase iron-sulfur subunit: K649_09880.
L-Threonine <=> Glycine. L-Threonine <=> Glycine + Acetaldehyde (R00751, EC 4.1.2.48). Catalysed by threonine aldolase: K649_07275.
L-Threonine <=> 2-Oxobutanoate. L-Threonine <=> 2-Oxobutanoate + Ammonia (R00996, EC 4.3.1.19). Catalysed by threonine dehydratase: K649_07895, K649_08975.
Penicillin <=> 6-Aminopenicillanate. Penicillin + H2O <=> Carboxylate + 6-Aminopenicillanate (R02170, EC 3.5.1.11). Catalysed by penicillin G amidase: K649_11760, K649_11820.
Fe-coproporphyrin III <=> Coproporphyrin III. Fe-coproporphyrin III + 2 H+ <=> Coproporphyrin III + Fe2+ (R11329, EC 4.99.1.9). Catalysed by protoporphyrin/coproporphyrin ferrochelatase: K649_06685.
Aminofructose 6-phosphate <=> Iminoerythrose 4-phosphate. Aminofructose 6-phosphate + D-Ribose 5-phosphate <=> Iminoerythrose 4-phosphate + Sedoheptulose 7-phosphate (R06590, EC 2.2.1.1). Catalysed by transketolase: K649_13420.
AMP <=> ADP. ATP + AMP <=> 2 ADP (R00127, EC 2.7.4.3). Catalysed by adenylate kinase: K649_09550.
IMP <=> 1-(5'-Phosphoribosyl)-5-formamido-4-imidazolecarboxamide. IMP + H2O <=> 1-(5'-Phosphoribosyl)-5-formamido-4-imidazolecarboxamide (R01127, EC 3.5.4.10). Catalysed by phosphoribosylaminoimidazolecarboxamide formyltransferase / IMP cyclohydrolase: purH (K649_12850).
IMP <=> Xanthosine 5'-phosphate. IMP + NAD+ + H2O <=> Xanthosine 5'-phosphate + NADH + H+ (R01130, EC 1.1.1.205). Catalysed by IMP dehydrogenase: K649_03785, K649_07750.
Xanthosine 5'-phosphate <=> Xanthine. Xanthosine 5'-phosphate + Diphosphate <=> Xanthine + 5-Phospho-alpha-D-ribose 1-diphosphate (R02142, EC 2.4.2.8). Catalysed by hypoxanthine phosphoribosyltransferase: K649_08775.
Xanthosine 5'-phosphate <=> Xanthosine. Xanthosine 5'-phosphate + H2O <=> Xanthosine + Orthophosphate (R02719, EC 3.1.3.5). Catalysed by 5'/3'-nucleotidase: surE (K649_05150), K649_05665; 5'-nucleotidase / UDP-sugar diphosphatase: K649_09310.
Xanthosine <=> Xanthine. Xanthosine + Orthophosphate <=> Xanthine + alpha-D-Ribose 1-phosphate (R02297, EC 2.4.2.1). Catalysed by purine-nucleoside phosphorylase: K649_14045; purine-nucleoside phosphorylase: deoD (K649_07785).
Sulfate <=> Adenylyl sulfate. ATP + Sulfate <=> Diphosphate + Adenylyl sulfate (R00529, EC 2.7.7.4). Catalysed by sulfate adenylyltransferase: sat (K649_03920).
L-Asparagine <=> L-Aspartate. ATP + L-Aspartate + L-Glutamine + H2O <=> AMP + Diphosphate + L-Asparagine + L-Glutamate (R00578, EC 6.3.5.4). Catalysed by asparagine synthase (glutamine-hydrolysing): K649_01385, K649_01395.
5-Phosphoribosylamine <=> 5-Phospho-alpha-D-ribose 1-diphosphate. 5-Phosphoribosylamine + Diphosphate + L-Glutamate <=> L-Glutamine + 5-Phospho-alpha-D-ribose 1-diphosphate + H2O (R01072, EC 2.4.2.14). Catalysed by amidophosphoribosyltransferase: K649_11035.
L-Leucine <=> 4-Methyl-2-oxopentanoate. L-Leucine + 2-Oxoglutarate <=> 4-Methyl-2-oxopentanoate + L-Glutamate (R01090, EC 2.6.1.42). Catalysed by branched-chain amino acid aminotransferase: K649_07540.
Butanoyl-CoA <=> Crotonoyl-CoA. Butanoyl-CoA + FAD <=> FADH2 + Crotonoyl-CoA (R01175, EC 1.3.8.7). Catalysed by acyl-CoA dehydrogenase: K649_03450, K649_05125, K649_11960.
alpha-D-Glucose <=> beta-D-Glucose (R01602, EC 5.1.3.3). Catalysed by aldose 1-epimerase: K649_14635.
beta-D-Glucose <=> beta-D-Glucose 6-phosphate. ATP + beta-D-Glucose <=> ADP + beta-D-Glucose 6-phosphate (R01600, EC 2.7.1.2). Catalysed by glucokinase: K649_02090.
Apo-[acyl-carrier protein] <=> Acyl-carrier protein. CoA + Apo-[acyl-carrier protein] <=> Adenosine 3',5'-bisphosphate + Acyl-carrier protein (R01625, EC 2.7.8.7). Catalysed by holo-[acyl-carrier protein] synthase: acpS (K649_06195).
alpha-D-Glucose <=> alpha-D-Glucose 6-phosphate. ATP + alpha-D-Glucose <=> ADP + alpha-D-Glucose 6-phosphate (R01786, EC 2.7.1.2). Catalysed by glucokinase: K649_02090.
Homoisocitrate <=> 2-Oxoadipate. Homoisocitrate + NAD+ <=> 2-Oxoadipate + CO2 + NADH + H+ (R01934, EC 1.1.1.87). Catalysed by homoisocitrate dehydrogenase: K649_08845.
Prunasin <=> Mandelonitrile. Prunasin + H2O <=> Mandelonitrile + D-Glucose (R02558, EC 3.2.1.21). Catalysed by beta-glucosidase: K649_01055, K649_05055.
Prunasin <=> Amygdalin. Prunasin + D-Glucose <=> Amygdalin + H2O (R02985, EC 3.2.1.21). Catalysed by beta-glucosidase: K649_01055, K649_05055.
(S)-3-Hydroxybutanoyl-CoA <=> Crotonoyl-CoA. (S)-3-Hydroxybutanoyl-CoA <=> Crotonoyl-CoA + H2O (R03026, EC 4.2.1.150, 4.2.1.17). Catalysed by enoyl-CoA hydratase: K649_13580; short-chain-enoyl-CoA hydratase: K649_11110.
(S)-2-Methylbutanoyl-CoA <=> 2-Methylbut-2-enoyl-CoA. (S)-2-Methylbutanoyl-CoA + Acceptor <=> 2-Methylbut-2-enoyl-CoA + Reduced acceptor (R03172, EC 1.3.8.7). Catalysed by acyl-CoA dehydrogenase: K649_03450, K649_05125, K649_11960.
Links (S)-2-Methylbutanoyl-CoA and CoA. (S)-2-Methylbutanoyl-CoA + Enzyme N6-(dihydrolipoyl)lysine <=> CoA + [Dihydrolipoyllysine-residue (2-methylpropanoyl)transferase] S-(2-methylbutanoyl)dihydrolipoyllysine (R03174, EC 2.3.1.168). Catalysed by 2-oxoisovalerate dehydrogenase E2 component (dihydrolipoyl transacylase): K649_10920.
5-Phosphoribosylamine <=> 5'-Phosphoribosylglycinamide. ATP + 5-Phosphoribosylamine + Glycine <=> ADP + Orthophosphate + 5'-Phosphoribosylglycinamide (R04144, EC 6.3.4.13). Catalysed by phosphoribosylamine---glycine ligase: K649_00245.
5'-Phosphoribosylglycinamide <=> 5'-Phosphoribosyl-N-formylglycinamide. 10-Formyltetrahydrofolate + 5'-Phosphoribosylglycinamide <=> Tetrahydrofolate + 5'-Phosphoribosyl-N-formylglycinamide (R04325, EC 2.1.2.2). Catalysed by phosphoribosylglycinamide formyltransferase 1: K649_00240.
5'-Phosphoribosyl-N-formylglycinamide <=> 2-(Formamido)-N1-(5'-phosphoribosyl)acetamidine. ATP + 5'-Phosphoribosyl-N-formylglycinamide + L-Glutamine + H2O <=> ADP + Orthophosphate + 2-(Formamido)-N1-(5'-phosphoribosyl)acetamidine + L-Glutamate (R04463, EC 6.3.5.3). Catalysed by phosphoribosylformylglycinamidine synthase subunit PurS: K649_11055; phosphoribosylformylglycinamidine synthase subunit PurQ / glutaminase: K649_11050; phosphoribosylformylglycinamidine synthase subunit PurL: K649_11040.
2-(Formamido)-N1-(5'-phosphoribosyl)acetamidine <=> Aminoimidazole ribotide. ATP + 2-(Formamido)-N1-(5'-phosphoribosyl)acetamidine <=> ADP + Orthophosphate + Aminoimidazole ribotide (R04208, EC 6.3.3.1). Catalysed by phosphoribosylformylglycinamidine cyclo-ligase: K649_06850.
Aminoimidazole ribotide <=> 5-Carboxyamino-1-(5-phospho-D-ribosyl)imidazole. ATP + Aminoimidazole ribotide + HCO3- <=> ADP + Orthophosphate + 5-Carboxyamino-1-(5-phospho-D-ribosyl)imidazole (R07404, EC 6.3.4.18). Catalysed by 5-(carboxyamino)imidazole ribonucleotide synthase: K649_05335.
5-Carboxyamino-1-(5-phospho-D-ribosyl)imidazole <=> 1-(5-Phospho-D-ribosyl)-5-amino-4-imidazolecarboxylate (R07405, EC 5.4.99.18). Catalysed by 5-(carboxyamino)imidazole ribonucleotide mutase: K649_05320.
1-(5-Phospho-D-ribosyl)-5-amino-4-imidazolecarboxylate <=> 1-(5'-Phosphoribosyl)-5-amino-4-(N-succinocarboxamide)-imidazole. ATP + 1-(5-Phospho-D-ribosyl)-5-amino-4-imidazolecarboxylate + L-Aspartate <=> ADP + Orthophosphate + 1-(5'-Phosphoribosyl)-5-amino-4-(N-succinocarboxamide)-imidazole (R04591, EC 6.3.2.6). Catalysed by phosphoribosylaminoimidazole-succinocarboxamide synthase: K649_11060.
1-(5'-Phosphoribosyl)-5-amino-4-(N-succinocarboxamide)-imidazole <=> 1-(5'-Phosphoribosyl)-5-amino-4-imidazolecarboxamide. 1-(5'-Phosphoribosyl)-5-amino-4-(N-succinocarboxamide)-imidazole <=> Fumarate + 1-(5'-Phosphoribosyl)-5-amino-4-imidazolecarboxamide (R04559, EC 4.3.2.2). Catalysed by adenylosuccinate lyase: K649_11065.
1-(5'-Phosphoribosyl)-5-amino-4-imidazolecarboxamide <=> 1-(5'-Phosphoribosyl)-5-formamido-4-imidazolecarboxamide. 10-Formyltetrahydrofolate + 1-(5'-Phosphoribosyl)-5-amino-4-imidazolecarboxamide <=> Tetrahydrofolate + 1-(5'-Phosphoribosyl)-5-formamido-4-imidazolecarboxamide (R04560, EC 2.1.2.3). Catalysed by phosphoribosylaminoimidazolecarboxamide formyltransferase / IMP cyclohydrolase: purH.
(2S,3S)-3-Hydroxy-2-methylbutanoyl-CoA <=> 2-Methylbut-2-enoyl-CoA. (2S,3S)-3-Hydroxy-2-methylbutanoyl-CoA <=> 2-Methylbut-2-enoyl-CoA + H2O (R04204, EC 4.2.1.17). Catalysed by enoyl-CoA hydratase: K649_13580.
Homoisocitrate <=> (Z)-But-1-ene-1,2,4-tricarboxylate. Homoisocitrate <=> (Z)-But-1-ene-1,2,4-tricarboxylate + H2O (R04371, EC 4.2.1.114). Catalysed by methanogen homoaconitase large subunit: K649_08895; methanogen homoaconitase small subunit: K649_08900.
2-Octaprenyl-6-methoxy-1,4-benzoquinone <=> 2-Octaprenyl-3-methyl-6-methoxy-1,4-benzoquinone. 2-Octaprenyl-6-methoxy-1,4-benzoquinone + S-Adenosyl-L-methionine <=> 2-Octaprenyl-3-methyl-6-methoxy-1,4-benzoquinone + S-Adenosyl-L-homocysteine (R04990). Catalysed by demethylmenaquinone methyltransferase / 2-methoxy-6-polyprenyl-1,4-benzoquinol methylase: K649_14300.
D-Fructose <=> D-Fructose 6-phosphate. ATP + D-Fructose <=> ADP + D-Fructose 6-phosphate (R00760, EC 2.7.1.4). Catalysed by fructokinase: K649_03435, K649_10705.
Sucrose <=> D-Fructose. Sucrose + H2O <=> D-Fructose + D-Glucose (R00801, EC 3.2.1.20). Catalysed by alpha-glucosidase: K649_01155, K649_05215, K649_12100.
UDP-glucose <=> alpha,alpha'-Trehalose 6-phosphate. UDP-glucose + alpha-D-Glucose 6-phosphate <=> UDP + alpha,alpha'-Trehalose 6-phosphate (R02737, EC 2.4.1.15). Catalysed by trehalose 6-phosphate synthase/phosphatase: K649_08945.
alpha,alpha'-Trehalose 6-phosphate <=> alpha,alpha-Trehalose. alpha,alpha'-Trehalose 6-phosphate + H2O <=> alpha,alpha-Trehalose + Orthophosphate (R02778, EC 3.1.3.12). Catalysed by trehalose 6-phosphate phosphatase: K649_08950; trehalose 6-phosphate synthase/phosphatase: K649_08945.
(S)-3-Methyl-2-oxopentanoic acid + Enzyme N6-(lipoyl)lysine <=> [Dihydrolipoyllysine-residue (2-methylpropanoyl)transferase] S-(2-methylbutanoyl)dihydrolipoyllysine + CO2 (R04225, EC 1.2.4.4). Catalysed by 2-oxoisovalerate dehydrogenase E1 component subunit alpha: K649_10930; 2-oxoisovalerate dehydrogenase E1 component subunit beta: K649_10925.
Prephytoene diphosphate <=> all-trans-Phytoene + Diphosphate (R07270, EC 2.5.1.32). Catalysed by 15-cis-phytoene synthase: K649_01510.
Enzyme N6-(dihydrolipoyl)lysine + NAD+ <=> Enzyme N6-(lipoyl)lysine + NADH + H+ (R07618, EC 1.8.1.4). Catalysed by dihydrolipoyl dehydrogenase: K649_10915, K649_14900.

## Other genes on the map
K649_07120: rhodanese domain-containing protein [K02439; EC 2.8.1.1]
K649_12265: phosphate acyltransferase [K03621; EC 2.3.1.274]
K649_08930: acetylglutamate/acetylaminoadipate kinase [K05828; EC 2.7.2.17, 2.7.2.19]
argC (K649_08920): N-acetyl-gamma-glutamyl-phosphate reductase [K05829; EC 1.2.1.103, 1.2.1.106]
K649_06875: N-carbamoylputrescine amidase [K12251; EC 3.5.1.53]
K649_06975: peptidase C45 acyl-coenzyme A:6-aminopenicillanic acid acyl-transferase [K19200]
K649_13805: ASPIC/UnbV domain-containing protein [K21162]

## Modules complete in this genome
Valine/isoleucine biosynthesis, pyruvate => valine / 2-oxobutanoate => isoleucine (M00019)
Cysteine biosynthesis, serine => cysteine (M00021)
Tryptophan biosynthesis, chorismate => tryptophan (M00023)
Riboflavin biosynthesis, plants and bacteria, GTP => riboflavin/FMN/FAD (M00125)
C10-C20 isoprenoid biosynthesis, bacteria (M00364)
Histidine biosynthesis, PRPP => histidine (M00026)
Glyoxylate cycle (M00012)
Threonine biosynthesis, aspartate => homoserine => threonine (M00018)
C5 isoprenoid biosynthesis, non-mevalonate pathway (M00096)
Lycopene biosynthesis, geranylgeranyl-PP => lycopene (M00097)
Leucine biosynthesis, 2-oxoisovalerate => 2-oxoisocaproate (M00432)
dTDP-L-Rha biosynthesis, Glc-1P => dTDP-L-Rha (M00793)
